blankName (saracardoso/Metabolic_Models), a genome-scale metabolic model of Homo sapiens: subsystems with one or two reactions

Fatty acid desaturation (odd-chain)
- H+ + heptadecanoyl-CoA + NADPH + O2 => (10Z)-heptadecenoyl-CoA + 2 H2O + NADP+ in the cytosol. MAR02288 (EC 1.14.19.1), encoded by SCD or SCD5. Closed in the default model.
- H+ + heptadecanoyl-CoA + NADPH + O2 => 9-heptadecenoyl-CoA + 2 H2O + NADP+ in the cytosol. MAR02289 (EC 1.14.19.1), encoded by SCD or SCD5. Closed in the default model.

Lipoic acid metabolism
- H+ + lipoic acid + NADH => dihydrolipoate + NAD+ in the cytosol. MAR06397 (EC 1.8.1.4), encoded by DLD. Closed in the default model.

Beta oxidation of odd-chain fatty acids (peroxisomal)
- 10 CoA + 10 H2O + 10 NAD+ + 10 O2 + tricosanoyl-CoA => 10 acetyl-CoA + 10 H+ + 10 H2O2 + 10 NADH + propanoyl-CoA in the peroxisome. MAR03056, no gene assigned. PMID 16756494.

Urea cycle
- 2 ATP + CO2 + H2O + NH4+ => 2 ADP + carbamoyl-phosphate + 3 H+ + Pi in the mitochondria. Carbon-Dioxide:Ammonia Ligase (ADP-Forming, Carbamate-Phosphorylating) (EC 6.3.4.16), encoded by CPS1. PMID 15897806, 175068, 2893372, 3886433, 4347313, 7248316. Closed in the default model.
- 4-aminobutanal <=> 1-pyrroline + H2O in the cytosol. RE0691C, no gene assigned. PMID 10047787, 7040832.

Vitamin C metabolism
- monodehydroascorbate => dehydroascorbic acid + H+ in the cytosol. RE2898C (EC 1.1.1.188), no gene assigned. PMID 11160563. Closed in the default model.

Vitamin B2 metabolism
- FAD + H2O => AMP + 2 H+ + FMN in the extracellular. FAD Diphosphatase, encoded by ENPP1. Closed in the default model.

CoA catabolism
- H2O + CoA => Pi + dephospho-CoA in the extracellular. Lysosomal Acid Phosphorylase (CoA), no gene assigned. Closed in the default model.

Hippurate metabolism
- ATP + CoA + benzoate => AMP + PPi + Benzoyl Coenzyme A in the mitochondria. Benzoyl Coenzyme A Formation, no gene assigned. PMID 20849615, 23342949. Closed in the default model.
- glycine + Benzoyl Coenzyme A => CoA + H+ + hippurate in the mitochondria. Hippurate (Benzoylglycinate) Formation, no gene assigned. PMID 20849615, 23342949. Closed in the default model.